Propanoate metabolism in an organism or community that the file does not name
Subsystem of SRR9275315.asm1 (Gibbons-Lab/2021_microbiome_course_data), a genome-scale metabolic model of an organism or community that the file does not name. It holds 5 reactions and 4 genes.
The model file names no subsystems; reactions are grouped by the subsystem or pathway that their identifiers have in BiGG, VMH, KEGG or MetaCyc, so a group may be only a fragment of its pathway.

1. Acetyl-CoA synthase (propionate), EC 6.2.1.17
   ATP + CoA + Propionate (n-C3:0) → AMP + Propanoyl-CoA + Diphosphate  (cytosol)
   Genes: k141_283_59

2. PACPT_1
   CoA + Propionyladenylate ⇌ AMP + Propanoyl-CoA  (cytosol)
   Genes: k141_283_59

3. Propionyl-CoA carboxylase, EC 6.4.1.3
   ATP + Bicarbonate + Propanoyl-CoA → ADP + H+ + (S)-Methylmalonyl-CoA + Phosphate  (cytosol)
   Genes: k141_278_111 or k141_37_41 or k141_38_15

4. APAT_1
   ATP + Propionate (n-C3:0) ⇌ Propionyladenylate + Diphosphate  (cytosol)
   Genes: k141_283_59

5. (S)-Methylmalonate semialdehyde:NAD+ oxidoreductase (CoA-propanoylating), EC 1.2.1.27
   CoA + (S)-Methylmalonate semialdehyde + NAD+ → CO2 + NADH + Propanoyl-CoA  (cytosol)

Genes: k141_283_59, k141_278_111, k141_37_41, k141_38_15